Butanoate metabolism in Clostridioides difficile CD196
Subsystem of 645462.3 (emmamglass/PATHGENN), a genome-scale metabolic model of Clostridioides difficile CD196. It holds 8 reactions and 19 genes.
The model file names no subsystems; reactions are grouped by the subsystem or pathway that their identifiers have in BiGG, VMH, KEGG or MetaCyc, so a group may be only a fragment of its pathway.
Gene identifiers with a prefix, such as cdf:CD630_23410, appear to be sequence matches in KEGG and can belong to other species.

- 3-Butenoyl-CoA <=> Crotonyl-CoA in the cytosol. Vinylacetyl-CoA delta3-delta2-isomerase (EC 5.3.3.3), encoded by cdf:CD630_23410.
- Butanal + NAD + CoA <=> NADH + H+ + Butyryl-CoA in the cytosol. butanal dehydrogenase (EC 1.2.1.10, 1.2.1.57, 1.2.1.87), encoded by cdc:CD196_2753 or cdc:CD196_1792 or cdc:CD196_0353.
- Acetate + Butyryl-CoA <=> Butyrate + Acetyl-CoA in the cytosol. Butanoyl-CoA:acetate CoA-transferase (EC 2.8.3.8), encoded by cdc:CD196_2519 or cdc:CD196_2518.
- 4-Hydroxybutanoate + Acetyl-CoA <=> 4-Hydroxybutyryl-CoA + Acetate in the cytosol. RXN-8889 (EC 2.8.3.-), encoded by med:MELS_0437 or ctyk:CTK_C07660 or cdf:CD630_23390.
- ATP + Butyrate <=> ADP + Butanoylphosphate in the cytosol. Atp:Butanoate 1-Phosphotransferase (EC 2.7.2.7), encoded by cdf:CD630_23790 or cdf:CD630_01130 or cdf:CD630_24260.
- Phosphate + Butyryl-CoA <=> Butanoylphosphate + CoA in the cytosol. Butanoyl-Coa:Phosphate Butanoyltransferase (EC 2.3.1.19), encoded by cni:Calni_0776 or ddf:DEFDS_1240 or cdf:CD630_07150 or cdf:CD630_01120 or cdf:CD630_24250.
- NADPH + H+ + Succinyl-CoA <=> NADP + CoA + 4-Oxobutanoate in the cytosol. Succinate-Semialdehyde:Nadp+ Oxidoreductase (Coa-Acylating) (EC 1.2.1.76), encoded by cdf:CD630_23420.
- 4-Oxobutanoate + NADH + H+ <=> NAD + 4-Hydroxybutanoate in the cytosol. 4-Hydroxybutanoate:NAD+ oxidoreductase (EC 1.1.1.61, 1.2.1.16), encoded by cdc:CD196_2181.

Genes: med:MELS_0437, ctyk:CTK_C07660, cdf:CD630_23390, cdf:CD630_23410, cdc:CD196_2753, cdc:CD196_1792, cdc:CD196_0353, cdc:CD196_2519, cdc:CD196_2518, cni:Calni_0776, ddf:DEFDS_1240, cdf:CD630_07150, cdf:CD630_01120, cdf:CD630_24250, cdc:CD196_2181, cdf:CD630_23790, cdf:CD630_01130, cdf:CD630_24260, cdf:CD630_23420